(bulgTherSrc)-(consets)-(minset)-(11.0) (SystemsBioinformatics/cbmpy): genome-scale metabolic model of an organism or community that the file does not name
File (bulgTherSrc)-(consets)-(minset)-(11.0).xml in the GitHub repository SystemsBioinformatics/cbmpy.
Model LBULSTR (cbmpy_fbc_model) generated with CBMPy (0.7.3.377) on Wed, 11 Nov 2015 10:56:31.

The model has 1036 reactions, 1052 metabolites and 0 genes. Metabolites by compartment: cytosol 897, extra_organism 155.
The model file names no subsystems; reactions are grouped by the subsystem or pathway that their identifiers have in BiGG, VMH, KEGG or MetaCyc, so a group may be only a fragment of its pathway.

Subsystems (reactions, genes):
- Reactions with no subsystem: 783, 0
- Transport: 155, 0
- Exchange and demand reactions: 98, 0

Biomass reaction biomass equation LBUL specific: 0.1294 capsular polysaccharide linkage unit LPL specific + 0.000617 DNA LPL specific + 0.01378 glycerol teichoic acid with glucose substitutions n25 + 0.1462 peptidoglycan with D lac as C terminal residue to form pentadepsipeptide + 0.00243 L plantarum specific protein composition for biomass version 60 + 0.002784 RNA LPL specific + 27.2 ATP + 1e-05 Biotin + 1.8e-05 Cardiolipin LPL specific + 0.0002 Coenzyme A + 27.2 H2O + 0.000164 1 lysyl phosphatidyl glycerol LPL specific + 0.002 Nicotinamide adenine dinucleotide + 0.000625 Phospatidylglycerol LPL specific + 1e-06 Pyridoxal 5 phosphate + 1e-05 5 6 7 8 Tetrahydrofolate + 1e-05 Thiamine diphosphate + 0.0002 Undecaprenyl diphosphate => 27.2 ADP + 27.2 H + 27.2 Phosphate

Biomass reaction biomass equation STU specific: 0.248041 Polysaccharide units Lactis specific + 3.2e-05 DNA of S thermophilus + 0.000148 Lipoteichoic acid n16 with 0 38 ala and 062 gal + 0.12447 peptidoglycan + 0.002332 protein for S thermophilus CNRZ1066 + 0.002674 RNA biosynthesis lactis + 18.15 ATP + 0.000241 Cardiolipin lactis specific + 0.00018 Coenzyme A + 0.000172 diglucosyl 1 2 diacylglycerol + 1e-05 FAD + 18.15 H2O + 2.4e-05 1 lysyl phosphatidyl glycerol lactis specific + 2.3e-05 monoglucosyl 1 2 diacylglycerol + 0.0018 Nicotinamide adenine dinucleotide + 0.000107 Phospatidylglycerol Lactis specific + 1e-05 5 6 7 8 Tetrahydrofolate + 1e-05 Thiamine diphosphate + 1.8e-05 Undecaprenyl diphosphate => 18.15 ADP + 18.15 H + 18.15 Phosphate